filtered-Reactions.tbl (DriesClose/Validation-PaRMMoSaHN): odd iso-branched-chain fatty acid biosynthesis
Organism: an organism or community that the file does not name
45 reactions and 9 genes.

1. L-Leucine:2-oxoglutarate aminotransferase (rxn00806_c0), EC 2.6.1.42
   2-Oxoglutarate + L-Leucine ⇌ L-Glutamate + 4MOP  (cytosol)
   Genes: KDHFCO_06155
   KEGG R01090; MetaNetX MNXR96229

2. L-Valine:2-oxoglutarate aminotransferase (rxn00903_c0), EC 2.6.1.42
   2-Oxoglutarate + L-Valine ⇌ L-Glutamate + 3-Methyl-2-oxobutanoate  (cytosol)
   Genes: KDHFCO_06155
   KEGG R01214; MetaNetX MNXR96230

3. L-Isoleucine:2-oxoglutarate aminotransferase (rxn01575_c0), EC 2.6.1.42
   2-Oxoglutarate + L-Isoleucine ⇌ L-Glutamate + 3MOP  (cytosol)
   Genes: KDHFCO_06155
   KEGG R02199; MetaNetX MNXR96228

4. (S)-3-methyl-2-oxopentanoate:NAD+ 2-oxidoreductase (CoA-methylbutanoylating) (rxn02269_c0), EC 1.2.1.25
   NAD + CoA + 3MOP → CO2 + NADH + 2-Methylbutyryl-CoA  (cytosol)
   Genes: KDHFCO_00395 and KDHFCO_00400
   MetaNetX MNXR102174

5. 3-methyl-2-oxobutanoate:NAD+ oxidoreductase (CoA-mehtylpropanoylating) (rxn00899_c0), EC 1.2.1.25
   NAD + CoA + 3-Methyl-2-oxobutanoate → CO2 + NADH + Isobutyryl-CoA  (cytosol)
   Genes: KDHFCO_00395 and KDHFCO_00400
   KEGG R01210; MetaNetX MNXR102173

6. 4-methyl-2-oxopentanoate:NAD+ oxidoreductase (CoA-mehtylpropanoylating) (rxn01207_c0), EC 1.2.1.25
   NAD + CoA + 4MOP → CO2 + NADH + Isovaleryl-CoA  (cytosol)
   Genes: KDHFCO_00395 and KDHFCO_00400
   KEGG R01651; MetaNetX MNXR102172

7. Dodecanoyl-[acyl-carrier protein]:malonyl-CoA C-acyltransferase(decarboxylating, oxoacyl- and enoyl-reducing) (rxn05324_c0), EC 1.3.1.9
   H+ + NADH + (2E)-Dodecenoyl-[acp] → NAD + Dodecanoyl-ACP  (cytosol)
   Genes: KDHFCO_02875 or KDHFCO_09475
   KEGG R04724; MetaNetX MNXR109080

8. dodecanoyl-[acyl-carrier-protein]:malonyl-[acyl-carrier-protein] C-acyltransferase (decarboxylating) (rxn05345_c0), EC 2.3.1.180
   H+ + Dodecanoyl-ACP + Malonyl-acyl-carrierprotein- → CO2 + 3-oxotetradecanoyl-acp + ACP  (cytosol)
   Genes: KDHFCO_09245 or KDHFCO_09265 or KDHFCO_09475
   KEGG R04726; MetaNetX MNXR109082

9. (3R)-3-Hydroxybutanoyl-[acyl-carrier-protein] hydro-lyase (rxn05329_c0), EC 4.2.1.59, 4.2.1.58, 4.2.1.60, 4.2.1.61
   (R)-3-Hydroxybutanoyl-[acyl-carrier protein] → H2O + But-2-enoyl-[acyl-carrier protein]  (cytosol)
   Genes: KDHFCO_02870 or KDHFCO_09235
   KEGG R04428; MetaNetX MNXR94886

10. Butyryl-[acyl-carrier protein]:malonyl-CoA C-acyltransferase(decarboxylating, oxoacyl- and enoyl-reducing) (rxn05322_c0), EC 1.3.1.9
   H+ + NADH + But-2-enoyl-[acyl-carrier protein] → NAD + Butyryl-ACP  (cytosol)
   Genes: KDHFCO_02875 or KDHFCO_09475
   KEGG R04429; MetaNetX MNXR108883

11. butyryl-[acyl-carrier protein]:malonyl-[acyl-carrier-protein] C-acyltransferase (decarboxylating) (rxn05346_c0), EC 2.3.1.180
   H+ + Butyryl-ACP + Malonyl-acyl-carrierprotein- → CO2 + 3-Oxohexanoyl-[acp] + ACP  (cytosol)
   Genes: KDHFCO_09245 or KDHFCO_09265 or KDHFCO_09475
   KEGG R04952; MetaNetX MNXR109245

12. 3-hydroxyacyl-[acyl-carrier-protein] dehydratase (n-C4:0) (rxn07981_c0), EC 4.2.1.59, 4.2.1.58, 4.2.1.60, 4.2.1.61
   (R)-3-Hydroxyacyl-[acyl-carrier protein] ⇌ H2O + But-2-enoyl-[acyl-carrier protein]  (cytosol)
   Genes: KDHFCO_02870 or KDHFCO_09235

13. (3R)-3-Hydroxybutanoyl-[acyl-carrier-protein] hydro-lyase (rxn05330_c0), EC 4.2.1.59, 4.2.1.58, 4.2.1.60, 4.2.1.61
   D-3-Hydroxyhexanoyl-[acp] ⇌ H2O + (2E)-Hexenoyl-[acp]  (cytosol)
   Genes: KDHFCO_02870 or KDHFCO_09235 or KDHFCO_09475
   KEGG R04954; MetaNetX MNXR94887

14. Hexanoyl-[acyl-carrier protein]:malonyl-CoA C-acyltransferase(decarboxylating, oxoacyl- and enoyl-reducing) (rxn05326_c0), EC 1.3.1.9
   H+ + NADH + (2E)-Hexenoyl-[acp] → NAD + Hexanoyl-ACP  (cytosol)
   Genes: KDHFCO_02875 or KDHFCO_09475
   KEGG R04955; MetaNetX MNXR109246

15. hexanoyl-[acyl-carrier protein]:malonyl-[acyl-carrier-protein] C-acyltransferase (decarboxylating) (rxn05350_c0), EC 2.3.1.180
   H+ + Hexanoyl-ACP + Malonyl-acyl-carrierprotein- → CO2 + 3-oxooctanoyl-acp + ACP  (cytosol)
   Genes: KDHFCO_09245 or KDHFCO_09265 or KDHFCO_09475
   KEGG R04957; MetaNetX MNXR109248

16. Hexanoyl-[acyl-carrier protein]:oxoacyl- and enoyl-reducing and thioester-hydrolysing) (rxn05357_c0), EC 1.3.1.10, 1.3.1.104, 1.3.1.39
   H+ + NADPH + (2E)-Hexenoyl-[acp] → NADP + Hexanoyl-ACP  (cytosol)
   Genes: KDHFCO_02875 or KDHFCO_09475
   KEGG R04956; MetaNetX MNXR109247

17. (3R)-3-Hydroxypalmitoyl-[acyl-carrier-protein] hydro-lyase (rxn05332_c0), EC 4.2.1.59, 4.2.1.58, 4.2.1.60, 4.2.1.61
   R-3-hydroxypalmitoyl-acyl-carrierprotein- ⇌ H2O + (2E)-Hexadecenoyl-[acp]  (cytosol)
   Genes: KDHFCO_02870 or KDHFCO_09235 or KDHFCO_09475
   KEGG R04544; MetaNetX MNXR94881

18. Hexadecanoyl-[acyl-carrier protein]:malonyl-CoA C-acyltransferase(decarboxylating, oxoacyl- and enoyl-reducing) (rxn05328_c0), EC 1.3.1.9
   H+ + NADH + (2E)-Hexadecenoyl-[acp] → NAD + hexadecanoyl-acp  (cytosol)
   Genes: KDHFCO_02875 or KDHFCO_09475
   KEGG R04969; MetaNetX MNXR109258

19. trans hexadecenoyl-[acp] reductase (rxn08392_c0), EC 1.3.1.9
   H+ + NADH + (2E)-Hexadecenoyl-[acp] → NAD + Palmitoyl-ACP  (cytosol)
   Genes: KDHFCO_02875

20. trans hexadecenoyl-[acp] reductase (NADPH, B-specific) (rxn08393_c0), EC 1.3.1.10, 1.3.1.104, 1.3.1.39
   H+ + NADPH + (2E)-Hexadecenoyl-[acp] ⇌ NADP + Palmitoyl-ACP  (cytosol)
   Genes: KDHFCO_02875

21. (3R)-3-Hydroxybutanoyl-[acyl-carrier-protein] hydro-lyase (rxn05333_c0), EC 4.2.1.59, 4.2.1.58, 4.2.1.60, 4.2.1.61
   (R)-3-Hydroxydecanoyl-[acyl-carrier protein] ⇌ H2O + (2E)-Decenoyl-[acp]  (cytosol)
   Genes: KDHFCO_02870 or KDHFCO_09235 or KDHFCO_09475
   KEGG R04535; MetaNetX MNXR94876

22. Decanoyl-[acyl-carrier protein]:malonyl-CoA C-acyltransferase(decarboxylating, oxoacyl- and enoyl-reducing) (rxn05327_c0), EC 1.3.1.9
   H+ + NADH + (2E)-Decenoyl-[acp] → NAD + Decanoyl-ACP  (cytosol)
   Genes: KDHFCO_02875 or KDHFCO_09475
   KEGG R04961; MetaNetX MNXR109252

23. Decanoyl-[acyl-carrier protein]:malonyl-[acyl-carrier-protein] C-acyltransferase (decarboxylating) (rxn05348_c0), EC 2.3.1.180
   H+ + Decanoyl-ACP + Malonyl-acyl-carrierprotein- → CO2 + 3-oxododecanoyl-acp + ACP  (cytosol)
   Genes: KDHFCO_09245 or KDHFCO_09265 or KDHFCO_09475
   KEGG R04963; MetaNetX MNXR109254

24. (3R)-3-Hydroxybutanoyl-[acyl-carrier-protein] hydro-lyase (rxn05334_c0), EC 4.2.1.59, 4.2.1.58, 4.2.1.60, 4.2.1.61
   (R)-3-Hydroxyoctanoyl-[acyl-carrier protein] → H2O + (2E)-Octenoyl-[acp]  (cytosol)
   Genes: KDHFCO_02870 or KDHFCO_09235 or KDHFCO_09475
   KEGG R04537; MetaNetX MNXR94888

25. Octanoyl-[acyl-carrier protein]:malonyl-CoA C-acyltransferase(decarboxylating, oxoacyl- and enoyl-reducing) (rxn05325_c0), EC 1.3.1.9
   H+ + NADH + (2E)-Octenoyl-[acp] → NAD + Octanoyl-ACP  (cytosol)
   Genes: KDHFCO_02875 or KDHFCO_09475
   KEGG R04958; MetaNetX MNXR109249

26. Octanoyl-[acyl-carrier protein]:malonyl-[acyl-carrier-protein] C-acyltransferase (decarboxylating) (rxn05343_c0), EC 2.3.1.180
   H+ + Octanoyl-ACP + Malonyl-acyl-carrierprotein- → CO2 + 3-oxodecanoyl-acp + ACP  (cytosol)
   Genes: KDHFCO_09245 or KDHFCO_09265 or KDHFCO_09475
   KEGG R04960; MetaNetX MNXR109251

27. Octanoyl-[acyl-carrier protein]:malonyl-CoA C-acyltransferase(decarboxylating, oxoacyl- and enoyl-reducing and thioester-hydrolysing) (rxn05352_c0), EC 1.3.1.10, 1.3.1.104, 1.3.1.39
   H+ + NADPH + (2E)-Octenoyl-[acp] → NADP + Octanoyl-ACP  (cytosol)
   Genes: KDHFCO_02875 or KDHFCO_09475
   KEGG R04959; MetaNetX MNXR109250

28. (3R)-3-Hydroxypalmitoyl-[acyl-carrier-protein] hydro-lyase (rxn05335_c0), EC 4.2.1.59, 4.2.1.58, 4.2.1.60, 4.2.1.61
   HMA ⇌ H2O + (2E)-Tetradecenoyl-[acp]  (cytosol)
   Genes: KDHFCO_02870 or KDHFCO_09235 or KDHFCO_09475
   KEGG R04568; MetaNetX MNXR94879

29. Tetradecanoyl-[acyl-carrier protein]:malonyl-CoA C-acyltransferase(decarboxylating, oxoacyl- and enoyl-reducing) (rxn05323_c0), EC 1.3.1.9
   H+ + NADH + (2E)-Tetradecenoyl-[acp] → NAD + Myristoyl-ACP  (cytosol)
   Genes: KDHFCO_02875 or KDHFCO_09475
   KEGG R04966; MetaNetX MNXR109255

30. Tetradecanoyl-[acyl-carrier protein]:malonyl-[acyl-carrier-protein] C-acyltransferase (decarboxylating) (rxn05344_c0), EC 2.3.1.180
   H+ + Myristoyl-ACP + Malonyl-acyl-carrierprotein- → CO2 + 3-oxohexadecanoyl-acp + ACP  (cytosol)
   Genes: KDHFCO_09245 or KDHFCO_09265 or KDHFCO_09475
   KEGG R04968; MetaNetX MNXR109257

31. Acyl-[acyl-carrier-protein]:malonyl-[acyl-carrier-protein] C-acyltransferase (decarboxylating) (rxn05347_c0), EC 2.3.1.180
   H+ + Malonyl-acyl-carrierprotein- + Acetyl-ACP → CO2 + Acetoacetyl-ACP + ACP  (cytosol)
   Genes: KDHFCO_09245 or KDHFCO_09265 or KDHFCO_09475
   KEGG R04355; MetaNetX MNXR100912

32. Dodecanoyl-[acyl-carrier protein]: malonyl-CoA C-acyltransferase(decarboxylating, oxoacyl- and enoyl-reducing and thioester-hydrolysing) (rxn05355_c0), EC 1.3.1.10, 1.3.1.104, 1.3.1.39
   H+ + NADPH + (2E)-Dodecenoyl-[acp] → NADP + Dodecanoyl-ACP  (cytosol)
   Genes: KDHFCO_02875 or KDHFCO_09475
   KEGG R04725; MetaNetX MNXR109081

33. acyl-[acyl-carrier-protein]:NAD+ oxidoreductase (rxn05994_c0), EC 1.3.1.9
   H+ + NADH + trans-2,3-Dehydroacyl-[acyl-carrier protein] → NAD + Acyl-[acyl-carrier protein]  (cytosol)
   Genes: KDHFCO_02875
   KEGG R01403; MetaNetX MNXR106970

34. Acyl-[acyl-carrier protein]:NADP+ oxidoreductase (A-specific) (rxn05995_c0), EC 1.3.1.10, 1.3.1.104, 1.3.1.39
   H+ + NADPH + trans-2,3-Dehydroacyl-[acyl-carrier protein] → NADP + Acyl-[acyl-carrier protein]  (cytosol)
   Genes: KDHFCO_02875
   KEGG R01404; MetaNetX MNXR106971

35. (3R)-3-Hydroxypalmitoyl-[acyl-carrier protein] hydro-lyase (rxn06698_c0), EC 4.2.1.59, 4.2.1.58, 4.2.1.60, 4.2.1.61
   R-3-hydroxypalmitoyl-acyl-carrierprotein- ⇌ H2O + 2-Hexadecenoyl-[acyl-carrier protein]  (cytosol)
   Genes: KDHFCO_02870 or KDHFCO_09235

36. rxn07579 (rxn07579_c0), EC 1.3.1.9
   H+ + NADH + (2E)-Octadecenoyl-[acp] → NAD + Stearoyl-[acyl-carrier protein]  (cytosol)
   Genes: KDHFCO_02875
   KEGG R07765; MetaNetX MNXR111353

37. 3-hydroxyacyl-[acyl-carrier-protein] dehydratase (n-C12:1) (rxn07976_c0), EC 4.2.1.59, 4.2.1.58, 4.2.1.60, 4.2.1.61
   (R)-3-hydroxy-cis-dodec-5-enoyl-[acyl-carrier protein] → H2O + trans-3-cis-5-dodecenoyl-[acyl-carrier protein]  (cytosol)
   Genes: KDHFCO_02870 or KDHFCO_09235

38. enoyl-[acyl-carrier-protein] reductase (NADH) (n-C12:1) (rxn08386_c0), EC 1.3.1.9
   H+ + NADH + trans-3-cis-5-dodecenoyl-[acyl-carrier protein] ⇌ NAD + cis-dodec-5-enoyl-[acyl-carrier protein]  (cytosol)
   Genes: KDHFCO_02875

39. 3-hydroxyacyl-[acyl-carrier-protein] dehydratase (n-C14:1) (rxn07977_c0), EC 4.2.1.59, 4.2.1.58, 4.2.1.60, 4.2.1.61
   (R)-3-hydroxy-cis-myristol-7-eoyl-[acyl-carrier protein] → H2O + trans-3-cis-7-myristoleoyl-[acyl-carrier protein]  (cytosol)
   Genes: KDHFCO_02870 or KDHFCO_09235

40. enoyl-[acyl-carrier-protein] reductase (NADH) (n-C14:1) (rxn08390_c0), EC 1.3.1.9
   H+ + NADH + trans-3-cis-7-myristoleoyl-[acyl-carrier protein] ⇌ NAD + Tetradecenoyl-ACP  (cytosol)
   Genes: KDHFCO_02875

41. 3-hydroxyacyl-[acyl-carrier-protein] dehydratase (n-C16:1) (rxn07978_c0), EC 4.2.1.59, 4.2.1.58, 4.2.1.60, 4.2.1.61
   (R)-3-hydroxy-cis-palm-9-eoyl-[acyl-carrier protein] → H2O + trans-3-cis-9-palmitoleoyl-[acyl-carrier protein]  (cytosol)
   Genes: KDHFCO_02870 or KDHFCO_09235

42. enoyl-[acyl-carrier-protein] reductase (NADH) (n-C16:1) (rxn08394_c0), EC 1.3.1.9
   H+ + NADH + trans-3-cis-9-palmitoleoyl-[acyl-carrier protein] ⇌ NAD + Hexadecenoyl-ACP  (cytosol)
   Genes: KDHFCO_02875

43. 3-hydroxyacyl-[acyl-carrier-protein] dehydratase (n-C18:0) (rxn07979_c0), EC 4.2.1.59, 4.2.1.58, 4.2.1.60, 4.2.1.61
   R-3-Hydroxyoctadecanoyl-acyl-carrierprotein- → H2O + trans-octadec-2-enoyl-[acyl-carrier protein]  (cytosol)
   Genes: KDHFCO_02870 or KDHFCO_09235
   KEGG R07764; MetaNetX MNXR94883

44. 3-hydroxyacyl-[acyl-carrier-protein] dehydratase (n-C18:1) (rxn07980_c0), EC 4.2.1.59, 4.2.1.58, 4.2.1.60, 4.2.1.61
   (R)-3-hydroxy-cis-vacc-11-enoyl-[acyl-carrier protein] → H2O + trans-3-cis-11-vacceoyl-[acyl-carrier protein]  (cytosol)
   Genes: KDHFCO_02870 or KDHFCO_09235

45. enoyl-[acyl-carrier-protein] reductase (NADH) (n-C18:1) (rxn08398_c0), EC 1.3.1.9
   H+ + NADH + trans-3-cis-11-vacceoyl-[acyl-carrier protein] ⇌ NAD + Octadecenoyl-ACP  (cytosol)
   Genes: KDHFCO_02875

Genes: KDHFCO_06155, KDHFCO_00395, KDHFCO_00400, KDHFCO_02875, KDHFCO_09475, KDHFCO_02870, KDHFCO_09235, KDHFCO_09245, KDHFCO_09265